# Citrate cycle (TCA cycle) - Klebsiella pneumoniae subsp. pneumoniae KPNIH10
KEGG pathway kpc00020
Organism: Klebsiella pneumoniae subsp. pneumoniae KPNIH10 (Prokaryotes > Bacteria > Enterobacteria > Klebsiella)
Derived from the reference map by orthology, which does not show that the pathway is active here.
Class: Metabolism > Carbohydrate metabolism

The citrate cycle (TCA cycle, Krebs cycle) is an important aerobic pathway for the final steps of the oxidation of carbohydrates and fatty acids. The cycle starts with acetyl-CoA, the activated form of acetate, derived from glycolysis and pyruvate oxidation for carbohydrates and from beta oxidation of fatty acids. The two-carbon acetyl group in acetyl-CoA is transferred to the four-carbon compound of oxaloacetate to form the six-carbon compound of citrate. In a series of reactions two carbons in citrate are oxidized to CO2 and the reaction pathway supplies NADH for use in the oxidative phosphorylation and other metabolic processes. The pathway also supplies important precursor metabolites including 2-oxoglutarate. At the end of the cycle the remaining four-carbon part is transformed back to oxaloacetate. According to the genome sequence data, many organisms seem to lack genes for the full cycle, but contain genes for specific segments.

Citrate cycle (TCA cycle, Krebs cycle) (module M00009, complete in this genome):
(1) Acetyl-CoA + Oxaloacetate <=> Citrate. Citrate + CoA <=> Acetyl-CoA + H2O + Oxaloacetate (R00351, EC 2.3.3.1). Catalysed by citrate synthase: gltA (KPNIH10_06520), gltA (KPNIH10_07825).
(2) Citrate <=> Isocitrate. Citrate <=> cis-Aconitate + H2O (R01325, EC 4.2.1.3). Catalysed by aconitate hydratase: KPNIH10_10790; aconitate hydratase 2 / 2-methylisocitrate dehydratase: KPNIH10_04245. Then: Isocitrate <=> cis-Aconitate + H2O (R01900, EC 4.2.1.3). Catalysed by aconitate hydratase: KPNIH10_10790; aconitate hydratase 2 / 2-methylisocitrate dehydratase: KPNIH10_04245. Alternatively: Citrate <=> Isocitrate (R01324, EC 4.2.1.3). Catalysed by aconitate hydratase: KPNIH10_10790; aconitate hydratase 2 / 2-methylisocitrate dehydratase: KPNIH10_04245.
(3) Isocitrate => 2-Oxoglutarate. Isocitrate + NADP+ <=> Oxalosuccinate + NADPH + H+ (R01899, EC 1.1.1.42). Catalysed by isocitrate dehydrogenase: KPNIH10_10065. Then: Oxalosuccinate <=> 2-Oxoglutarate + CO2 (R00268, EC 1.1.1.42). Catalysed by isocitrate dehydrogenase: KPNIH10_10065. Alternatively: Isocitrate + NADP+ <=> 2-Oxoglutarate + CO2 + NADPH + H+ (R00267, EC 1.1.1.42). Catalysed by isocitrate dehydrogenase: KPNIH10_10065.
(4) 2-Oxoglutarate + Enzyme N6-(lipoyl)lysine => [Dihydrolipoyllysine-residue succinyltransferase] S-succinyldihydrolipoyllysine. 2-Oxoglutarate + Thiamin diphosphate <=> 3-Carboxy-1-hydroxypropyl-ThPP + CO2 (R00621, EC 1.2.4.2). Catalysed by 2-oxoglutarate dehydrogenase E1 component: KPNIH10_07850. Then: 3-Carboxy-1-hydroxypropyl-ThPP + Enzyme N6-(lipoyl)lysine <=> [Dihydrolipoyllysine-residue succinyltransferase] S-succinyldihydrolipoyllysine + Thiamin diphosphate (R03316, EC 1.2.4.2). Catalysed by 2-oxoglutarate dehydrogenase E1 component: KPNIH10_07850. Alternatively: 2-Oxoglutarate + Enzyme N6-(lipoyl)lysine <=> [Dihydrolipoyllysine-residue succinyltransferase] S-succinyldihydrolipoyllysine + CO2 (R01700, EC 1.2.4.2). Catalysed by 2-oxoglutarate dehydrogenase E1 component: KPNIH10_07850.
(5) [Dihydrolipoyllysine-residue succinyltransferase] S-succinyldihydrolipoyllysine <=> Succinyl-CoA + Enzyme N6-(dihydrolipoyl)lysine. Succinyl-CoA + Enzyme N6-(dihydrolipoyl)lysine <=> CoA + [Dihydrolipoyllysine-residue succinyltransferase] S-succinyldihydrolipoyllysine (R02570, EC 2.3.1.61). Catalysed by 2-oxoglutarate dehydrogenase E2 component (dihydrolipoamide succinyltransferase): KPNIH10_07855.
(6) Enzyme N6-(dihydrolipoyl)lysine <=> Enzyme N6-(lipoyl)lysine. Enzyme N6-(dihydrolipoyl)lysine + NAD+ <=> Enzyme N6-(lipoyl)lysine + NADH + H+ (R07618, EC 1.8.1.4). Catalysed by dihydrolipoyl dehydrogenase: KPNIH10_04225, KPNIH10_05000.
(7) Succinyl-CoA <=> Succinate. ATP + Succinate + CoA <=> ADP + Orthophosphate + Succinyl-CoA (R00405, EC 6.2.1.5). Catalysed by succinyl-CoA synthetase alpha subunit: KPNIH10_07865; succinyl-CoA synthetase beta subunit: sucC (KPNIH10_07860).
(8) Succinate <=> Fumarate. Quinone + Succinate <=> Hydroquinone + Fumarate (R02164, EC 1.3.5.1). Catalysed by succinate dehydrogenase flavoprotein subunit: sdhA (KPNIH10_07840); succinate dehydrogenase iron-sulfur subunit: sdhB (KPNIH10_07845); succinate dehydrogenase cytochrome b subunit: sdhC (KPNIH10_07830); succinate dehydrogenase membrane anchor subunit: sdhD (KPNIH10_07835); succinate dehydrogenase flavoprotein subunit: KPNIH10_02070; succinate dehydrogenase iron-sulfur subunit: KPNIH10_02065; succinate dehydrogenase subunit C: KPNIH10_02060; succinate dehydrogenase subunit D: KPNIH10_02055.
(9) Fumarate <=> (S)-Malate. (S)-Malate <=> Fumarate + H2O (R01082, EC 4.2.1.2). Catalysed by fumarate hydratase D: KPNIH10_15375; fumarate hydratase, class I: KPNIH10_12105, KPNIH10_12255; fumarate hydratase, class II: fumC (KPNIH10_12110).
(10) (S)-Malate => Oxaloacetate. (S)-Malate + NAD+ <=> Oxaloacetate + NADH + H+ (R00342, EC 1.1.1.37). Catalysed by malate dehydrogenase: KPNIH10_23760. Alternatively: (S)-Malate + Quinone <=> Oxaloacetate + Hydroquinone (R00361, EC 1.1.5.4). Catalysed by malate dehydrogenase (quinone): KPNIH10_12295, KPNIH10_18035.

Pyruvate oxidation, pyruvate => acetyl-CoA (module M00307, complete in this genome):
(1) Pyruvate + Thiamin diphosphate => 2-(alpha-Hydroxyethyl)thiamine diphosphate. Pyruvate + Thiamin diphosphate <=> 2-(alpha-Hydroxyethyl)thiamine diphosphate + CO2 (R00014, EC 1.2.4.1). Catalysed by pyruvate dehydrogenase E1 component: aceE (KPNIH10_04215).
(2) 2-(alpha-Hydroxyethyl)thiamine diphosphate + Enzyme N6-(lipoyl)lysine <=> [Dihydrolipoyllysine-residue acetyltransferase] S-acetyldihydrolipoyllysine + Thiamin diphosphate (R03270, EC 1.2.4.1). Catalysed by pyruvate dehydrogenase E1 component: aceE.
(3) [Dihydrolipoyllysine-residue acetyltransferase] S-acetyldihydrolipoyllysine <=> Acetyl-CoA + Enzyme N6-(dihydrolipoyl)lysine. Acetyl-CoA + Enzyme N6-(dihydrolipoyl)lysine <=> CoA + [Dihydrolipoyllysine-residue acetyltransferase] S-acetyldihydrolipoyllysine (R02569, EC 2.3.1.12). Catalysed by pyruvate dehydrogenase E2 component (dihydrolipoyllysine-residue acetyltransferase): aceF (KPNIH10_04220), KPNIH10_05005.
  Alternative to steps 1-3: Pyruvate => Acetyl-CoA. Pyruvate + CoA + NAD+ <=> Acetyl-CoA + CO2 + NADH + H+ (R00209, EC 1.2.1.104). Catalysed by pyruvate dehydrogenase E1 component: aceE; dihydrolipoyl dehydrogenase: KPNIH10_04225, KPNIH10_05000; pyruvate dehydrogenase E2 component (dihydrolipoyllysine-residue acetyltransferase): aceF, KPNIH10_05005. Alternatively: 2 Reduced ferredoxin + Acetyl-CoA + CO2 + 2 H+ <=> 2 Oxidized ferredoxin + Pyruvate + CoA (R01196, EC 1.2.7.1). Catalysed by pyruvate-ferredoxin/flavodoxin oxidoreductase: KPNIH10_11790. Alternatively: Pyruvate + CoA + Oxidized flavodoxin <=> Acetyl-CoA + CO2 + Reduced flavodoxin (R10866, EC 1.2.8.1). Catalysed by pyruvate-ferredoxin/flavodoxin oxidoreductase: KPNIH10_11790.
(4) Enzyme N6-(dihydrolipoyl)lysine <=> Enzyme N6-(lipoyl)lysine. Reaction R07618 (KPNIH10_04225, KPNIH10_05000), as in step 6 of module M00009.

Further reactions:
  Oxaloacetate => Phosphoenolpyruvate. ATP + Oxaloacetate <=> ADP + Phosphoenolpyruvate + CO2 (R00341, EC 4.1.1.49). Catalysed by phosphoenolpyruvate carboxykinase (ATP): KPNIH10_16175, KPNIH10_24515.

Modules complete in this genome:
  Citrate cycle, first carbon oxidation, oxaloacetate => 2-oxoglutarate (M00010)
  Citrate cycle, second carbon oxidation, 2-oxoglutarate => oxaloacetate (M00011)
  Gluconeogenesis, oxaloacetate => fructose-6P (M00003)
  Citrate cycle (TCA cycle, Krebs cycle) (M00009)
  Pyruvate oxidation, pyruvate => acetyl-CoA (M00307)
